Path2Models BMID000000141963: Glycerophospholipid metabolism
Organism: Aciduliprofundum boonei (strain DSM 19572 / T469)
12 reactions and 11 genes.
The model assigns no subsystems; reactions are grouped by the KEGG pathway of their KEGG reaction, so a group may be only a fragment of its pathway. Arrows are two-way because the pipeline did not curate directions.

1. sn-Glycero-3-phosphoethanolamine glycerophosphohydrolase, EC 3.1.4.2, 3.1.4.46
   H2O + sn-glycero-3-phosphoethanolamine zwitterion <=> H(+) + ethanolamine + sn-glycerol 3-phosphate(2-)  (intracellular)
   Genes: ABOO_RS00530 [Aboo_0101] or ABOO_RS04445 [Aboo_0885]

2. sn-Glycerol-3-phosphate:(acceptor) 2-oxidoreductase, EC 1.1.5.3, 1.1.99.5
   H(+) + sn-glycerol 3-phosphate(2-) + FAD <=> H(+) + FADH2 + glycerone phosphate  (intracellular)
   Genes: ABOO_RS07750 [Aboo_1532]

3. sn-Glycerol-1-phosphate:NADP 2-oxidoreductase, EC 1.1.1.261
   H(+) + NADPH + glycerone phosphate <=> sn-glycerol 1-phosphate(2-) + NADP(+)  (intracellular)
   Genes: MetaCyc_GJNL_553_MONOMER

4. Geranylgeranyl diphosphate:sn-glyceryl phosphate geranylgeranyltransferase, EC 2.5.1.41
   diphosphate(3-) + sn-3-O-(geranylgeranyl)glycerol 1-phosphate(2-) <=> sn-glycerol 1-phosphate(2-) + Geranylgeranyl diphosphate  (intracellular)
   Genes: MetaCyc_GJNL_793_MONOMER

5. Geranylgeranyl diphosphate:sn-3-O-(geranylgeranyl)glycerol 1-phosphate geranylgeranyltransferase, EC 2.5.1.42
   Geranylgeranyl diphosphate + sn-3-O-(geranylgeranyl)glycerol 1-phosphate(2-) <=> diphosphate(3-) + 2,3-bis-O-(geranylgeranyl)glycerol 1-phosphate(2-)  (intracellular)
   Genes: MetaCyc_GJNL_794_MONOMER

6. CTP:2,3-bis-O-(geranylgeranyl)-sn-glycerol-1-phosphate cytidylyltransferase, EC 2.7.7.67
   H(+) + diphosphate(3-) + CDP-2,3-bis-O-(geranylgeranyl)-sn-glycerol <=> H(+) + 2,3-bis-O-(geranylgeranyl)glycerol 1-phosphate(2-) + CTP(3-)  (intracellular)

7. CTP:1,2-diacyl-sn-glycerol 3-phosphotransferase, EC 2.7.1.174
   H(+) + a 1,2-diacylglycerol-3-phosphate + CDP <=> 1,2-diacyl-sn-glycerol + CTP(3-)  (intracellular)
   Genes: ABOO_RS05525 [Aboo_1094]

8. ATP:1,2-diacylglycerol 3-phosphotransferase, EC 2.7.1.107
   H(+) + a 1,2-diacylglycerol-3-phosphate + ADP <=> ATP + 1,2-diacyl-sn-glycerol  (intracellular)
   Genes: ABOO_RS05525 [Aboo_1094] or MetaCyc_GJNL_1130_MONOMER

9. 1,2-diacyl-sn-glycerol 3-phosphate phosphohydrolase, EC 3.1.3.4, 3.1.3.81
   1,2-diacyl-sn-glycerol + phosphate <=> a 1,2-diacylglycerol-3-phosphate + H2O  (intracellular)
   Genes: ABOO_RS05525 [Aboo_1094]

10. CTP:phosphatidate cytidyltransferase, EC 2.7.7.41
   H(+) + diphosphate(3-) + a CDP-diacylglycerol <=> H(+) + a 1,2-diacylglycerol-3-phosphate + CTP(3-)  (intracellular)
   Genes: MetaCyc_GJNL_438_MONOMER or MetaCyc_GJNL_1456_MONOMER

11. sn-Glycero-3-phosphocholine glycerophosphohydrolase, EC 3.1.4.2, 3.1.4.46
   H2O + L-alpha-glycerophosphocholine <=> H(+) + sn-glycerol 3-phosphate(2-) + choline  (intracellular)
   Genes: ABOO_RS00530 [Aboo_0101] or ABOO_RS04445 [Aboo_0885]

12. CDP-diacylglycerol:sn-glycerol-3-phosphate 3-phosphatidyltransferase, EC 2.7.8.5
   H(+) + CMP + 3-(3-sn-phosphatidyl)-sn-glycerol 1-phosphate <=> a CDP-diacylglycerol + sn-glycerol 3-phosphate(2-)  (intracellular)
   Genes: ABOO_RS06210 [Aboo_1228]

Genes: ABOO_RS05525, MetaCyc_GJNL_1130_MONOMER, ABOO_RS00530, ABOO_RS04445, ABOO_RS07750, ABOO_RS06210, MetaCyc_GJNL_553_MONOMER, MetaCyc_GJNL_438_MONOMER, MetaCyc_GJNL_1456_MONOMER, MetaCyc_GJNL_794_MONOMER, MetaCyc_GJNL_793_MONOMER